# Cardiolipin Biosynthesis CL(14:0/18:2(9Z,11Z)/21:0/21:0) (PW202733)

Organism: Homo sapiens
Category: Metabolic

## Description
Cardiolipin (CL) is an important component of the inner mitochondrial membrane where it constitutes about 20% of the total lipid composition. It is essential for the optimal function of numerous enzymes that are involved in mitochondrial energy metabolism (Wikipedia). Cardiolipin biosynthesis occurs mainly in the mitochondria, but there also exists an alternative synthesis route for CDP-diacylglycerol that takes place in the endoplasmic reticulum. This second route may supplement this pathway. All membrane-localized enzymes are coloured dark green in the image. First, dihydroxyacetone phosphate (or glycerone phosphate) from glycolysis is used by the cytosolic enzyme glycerol-3-phosphate dehydrogenase [NAD(+)] to synthesize sn-glycerol 3-phosphate. Second, the mitochondrial outer membrane enzyme glycerol-3-phosphate acyltransferase esterifies an acyl-group to the sn-1 position of sn-glycerol 3-phosphate to form 1-acyl-sn-glycerol 3-phosphate (lysophosphatidic acid or LPA). Third, the enzyme 1-acyl-sn-glycerol-3-phosphate acyltransferase converts LPA into phosphatidic acid (PA or 1,2-diacyl-sn-glycerol 3-phosphate) by esterifying an acyl-group to the sn-2 position of the glycerol backbone. PA is then transferred to the inner mitochondrial membrane to continue cardiolipin synthesis. Fourth, magnesium-dependent phosphatidate cytidylyltransferase catalyzes the conversion of PA into CDP-diacylglycerol. Fifth, CDP-diacylglycerol--glycerol-3-phosphate 3-phosphatidyltransferase synthesizes phosphatidylglycerophosphate (PGP). Sixth, phosphatidylglycerophosphatase and protein-tyrosine phosphatase dephosphorylates PGP to form phosphatidylglycerol (PG). Last, cardiolipin synthase catalyzes the synthesis of cardiolipin by transferring a phosphatidyl group from a second CDP-diacylglycerol to PG. It requires a divalent metal cation cofactor.

## References
PMID 16678169, PMID 21173190, PMID 22409430, PMID 18238778, PMID 16460752